195.3313 (emmamglass/PATHGENN): Terpenoid backbone biosynthesis
Organism: Campylobacter coli
11 reactions and 9 genes.
The model file names no subsystems; reactions are grouped by the subsystem or pathway that their identifiers have in BiGG, VMH, KEGG or MetaCyc, so a group may be only a fragment of its pathway.
Identifiers like ccq:N149_1048 are KEGG genes, often of other species, which seem to stand in for this genome's matching genes.

1. Cdp-Me Kinase, EC 2.7.1.148
   4--cytidine5-diphospho-2-C-methyl-D-erythritol + ATP <=> 2-phospho-4--cytidine5-diphospho-2-C-methyl-D-erythritol + ADP + H+  (cytosol)
   Genes: ccq:N149_1048

2. (E)-4-hydroxy-3-methylbut-2-en-1-yl-diphosphate:oxidized ferredoxin, EC 1.17.7.1
   2-C-methyl-D-erythritol2-4-cyclodiphosphate + 2 H+ + 2 Reducedferredoxin <=> H2O + 1-Hydroxy-2-methyl-2-butenyl 4-diphosphate + 2 Oxidizedferredoxin  (cytosol)
   Genes: ccc:G157_05405

3. (E)-4-hydroxy-3-methylbut-2-en-1-yl diphosphate reductase, EC 1.17.1.2
   1-Hydroxy-2-methyl-2-butenyl 4-diphosphate + NADH + H+ => DMAPP + H2O + NAD  (cytosol)
   Genes: ccc:G157_04315 or thep:DYI95_005535

4. (2E,6E)-farnesyl diphosphate synthetase, EC 2.5.1.1
   Isopentenyldiphosphate + DMAPP => PPi + H+ + Geranyldiphosphate  (cytosol)
   Genes: ccq:N149_0109

5. (2E,6E)-farnesyl diphosphate synthase, EC 2.5.1.10
   Geranyldiphosphate + Isopentenyldiphosphate => PPi + H+ + Farnesyldiphosphate  (cytosol)
   Genes: ccq:N149_0109

6. (2E,6E)-Farnesyl-Diphosphate:Isopentenyl-Diphosphate Farnesyltranstransferase (Adding 5 Isopentenyl Units), EC 2.5.1.90
   Farnesyldiphosphate + 5 Isopentenyldiphosphate => Farnesylfarnesylgeraniol + 5 PPi + 5 H+  (cytosol)
   Genes: ccc:G157_05960

7. Trans,Trans-Farnesyl-Diphosphate:Isopentenyl-Diphosphate Farnesyltranstransferase, EC 2.5.1.29
   Isopentenyldiphosphate + Farnesyldiphosphate => Geranylgeranyl diphosphate + PPi + H+  (cytosol)
   Genes: ccq:N149_0109

8. (E)-4-hydroxy-3-methylbut-2-en-1-yl diphosphate reductase, EC 1.17.1.2
   NADPH + H+ + 1-Hydroxy-2-methyl-2-butenyl 4-diphosphate => H2O + NADP + Isopentenyldiphosphate  (cytosol)
   Genes: ccc:G157_04315 or thep:DYI95_005535

9. Di-Trans,Poly-Cis-Decaprenyl-Diphosphate:Isopentenyl-Diphosphate, EC 2.5.1.31
   7 Isopentenyldiphosphate + trans,trans,cis-Geranylgeranyl diphosphate => Bactoprenyl diphosphate + 7 PPi + 7 H+  (cytosol)
   Genes: ccc:G157_04790

10. 1-Deoxy-D-xylulose-5-phosphate isomeroreductase, EC 1.1.1.267
   2-C-methyl-D-erythritol4-phosphate + NADP <=> NADPH + H+ + 1-deoxy-D-xylulose5-phosphate  (cytosol)
   Genes: ccc:G157_02095

11. 2-C-methyl-D-erythritol 2,4-cyclodiphosphate synthase, EC 4.6.1.12
   CMP + 2-C-methyl-D-erythritol2-4-cyclodiphosphate => 2-phospho-4--cytidine5-diphospho-2-C-methyl-D-erythritol  (cytosol)
   Genes: ccq:N149_0153